One subsystem of SRR9205618.asm1 (Gibbons-Lab/2021_microbiome_course_data), a genome-scale metabolic model of an organism or community that the file does not name: 5 reactions and 7 genes.
The model file names no subsystems; reactions are grouped by the subsystem or pathway that their identifiers have in BiGG, VMH, KEGG or MetaCyc, so a group may be only a fragment of its pathway.

- H2O + (R)-S-Lactoylglutathione → Reduced glutathione + H+ + D-Lactate in the cytosol. Hydroxyacylglutathione hydrolase (EC 3.1.2.6), encoded by k141_36_239.
- Dihydroxyacetone phosphate → Methylglyoxal + Phosphate in the cytosol. Methylglyoxal synthase (EC 4.2.3.3), encoded by k141_64_213 (can also be spontaneous).
- H+ + Methylglyoxal + NADPH → Acetol cytosol + NADP+ in the cytosol. Aldose reductase (methylglyoxal) (EC 1.1.1.-), encoded by k141_31_43 or k141_36_117 or k141_36_238 or k141_64_113.
- H+ + Methylglyoxal + NADH → D-Lactaldehyde + NAD+ in the cytosol. D-Lactaldehyde:NAD+ 1-oxidoreductase (EC 1.1.1.78, 1.1.1.79), encoded by k141_31_43 or k141_64_113.
- H+ + D-Lactaldehyde + NADH ⇌ (R)-Propane-1,2-diol + NAD+ in the cytosol. Lacaldehyde reductase (R-propane-1,2-diol forming) (EC 1.1.1.77), encoded by k141_31_43 or k141_58_280 or k141_64_113.

Subsystem: Methylglyoxal Metabolism